Pathway: Benzoate degradation - Streptococcus pneumoniae Taiwan19F-14 (serotype 19F)
KEGG pathway snt00362
Organism: Streptococcus pneumoniae Taiwan19F-14 (serotype 19F) (Prokaryotes > Bacteria > Bacilli > Streptococcus)
Genes are placed on KEGG's reference pathway by orthology. The organism may not use every step.
Class: Metabolism > Xenobiotics biodegradation and metabolism

[Reactions]
* Catechol => 2-Hydroxymuconate semialdehyde. Catechol + Oxygen <=> 2-Hydroxymuconate semialdehyde (R00816, EC 1.13.11.2). Catalysed by catechol 2,3-dioxygenase: SPT_0104.
* 2-Hydroxymuconate <=> gamma-Oxalocrotonate (R03966, EC 5.3.2.6). Catalysed by 4-oxalocrotonate tautomerase: SPT_1070.
* 3-Sulfocatechol => 2-Hydroxymuconate. 3-Sulfocatechol + Oxygen + H2O <=> 2-Hydroxymuconate + Sulfite (R07795, EC 1.13.11.2). Catalysed by catechol 2,3-dioxygenase: SPT_0104.
